Vitamin B2 metabolism in Escherichia coli KTE170
Subsystem of AGORA2 Escherichia coli KTE170, a genome-scale metabolic model of Escherichia coli KTE170, version 2.01. It holds 16 reactions and 21 genes.

- D-ribulose 5-phosphate(2-) -> 3,4-dihydroxy-2-butanone 4-phosphate + Formate + proton in the cytosol. 3,4-Dihydroxy-2-butanone-4-phosphate synthase (EC 4.1.99.12), encoded by 1182737.3.4098_6.peg. MetaNetX MNXR26412.
- 4-(1-D-Ribitylamino)-5-aminouracil + 3,4-dihydroxy-2-butanone 4-phosphate -> 6,7-Dimethyl-8-(1-D-ribityl)lumazine + 2 Water + hydrogenphosphate in the cytosol. riboflavin synthase (EC 2.5.1.9), encoded by 1182737.3.1060_8.peg. MetaNetX MNXR82301.
- 2 6,7-Dimethyl-8-(1-D-ribityl)lumazine -> 4-(1-D-Ribitylamino)-5-aminouracil + Riboflavin in the cytosol. riboflavin synthase (EC 2.5.1.9), encoded by 1182737.3.2472_10.peg. MetaNetX MNXR84099.
- CTP + Riboflavin <-> CDP + FMN + proton in the cytosol. CTP:riboflavin 5-phosphotransferase, encoded by WP_001309778.1.
- FMN + Water -> hydrogenphosphate + Riboflavin in the cytosol. Acid Phosphatase (FMN) (EC 3.1.3.2), encoded by WP_000114248.1. MetaNetX MNXR68280.
- ATP + Riboflavin -> ADP + FMN + proton in the cytosol. Riboflavin Kinase (EC 2.7.1.26), encoded by 1182737.3.617_19_17.peg. KEGG R00549; MetaNetX MNXR103429.
- ATP + FMN + proton -> Flavin adenine dinucleotide oxidized + Diphosphate in the cytosol. FMN Adenylyltransferase (EC 2.7.7.2), encoded by 1182737.3.617_19_17.peg. Rhea 17240; KEGG R00161; MetaNetX MNXR95501.
- FMN + proton + Nicotinamide adenine dinucleotide - reduced -> Reduced FMN + Nicotinamide adenine dinucleotide in the cytosol. FMN reductase (EC 1.5.1.29), encoded by WP_001028095.1 or A31O_RS17035. MetaNetX MNXR69003.
- 2,5-Diamino-6-(ribosylamino)-4-(3H)-pyrimidinone 5-phosphate + Water + proton -> 5-Amino-6-(5-phosphoribosylamino)uracil + Ammonium in the cytosol. diaminohydroxyphosphoribosylaminopryrimidine deaminase (25drapp) (EC 3.5.4.26), encoded by 1182737.3.1059_2_5.peg.
- 5-Amino-6-(5-phosphoribosylamino)uracil + proton + Nicotinamide adenine dinucleotide phosphate - reduced -> 5-Amino-6-(5-phosphoribitylamino)uracil + Nicotinamide adenine dinucleotide phosphate in the cytosol. 5-amino-6-(5-phosphoribosylamino)uracil reductase (EC 1.1.1.193), encoded by 1182737.3.1059_2_5.peg. MetaNetX MNXR745.
- 5-Amino-6-(5-phosphoribitylamino)uracil + Water -> 4-(1-D-Ribitylamino)-5-aminouracil + hydrogenphosphate in the cytosol. pyrimidine phosphatase (EC 3.1.3.-), encoded by WP_001309561.1. MetaNetX MNXR4352.
- 4 Fe2+ + 4 proton + O2 -> 4 Fe3+ + 2 Water in the cytosol. Ferroxidase (EC 1.16.3.1), encoded by A31O_RS17695. MetaNetX MNXR2250.
- GTP + 3 Water -> 2,5-Diamino-6-hydroxy-4-(5-phosphoribosylamino)-pyrimidine + Formate + 2 proton + Diphosphate in the cytosol. GTP cyclohydrolase II (EC 3.5.4.25), encoded by 1182737.3.2101.peg. MetaNetX MNXR2835.
- 2,5-Diamino-6-hydroxy-4-(5-phosphoribosylamino)-pyrimidine + Water + proton -> 5-Amino-6-(5-phosphoribosylamino)uracil + Ammonium in the cytosol. diaminohydroxyphosphoribosylaminopyrimidine deaminase (EC 3.5.4.26), encoded by (A31O_RS19825 and A31O_RS19825) or (WP_001377034.1 or A31O_RS06500). MetaNetX MNXR82287.
- ATP + GTP -> AMP + Guanosine 3-diphosphate 5-triphosphate + proton in the cytosol. GTP diphosphokinase (EC 2.7.6.5), encoded by A31O_RS07055 or A31O_RS02415 or WP_000226815.1. MetaNetX MNXR69192.
- Water + NMN -> hydrogenphosphate + N-Ribosylnicotinamide in the cytosol. 5-Nucleotidase (dTMP) (EC 3.1.3.35, 3.1.3.5, 3.1.3.89), encoded by (A31O_RS19495 or A31O_RS00910) or A31O_RS23920. MetaNetX MNXR15016.